# Glycerolipid metabolism - Mycobacterium tuberculosis variant bovis BCG ATCC 35743
KEGG pathway mbx00561
Organism: Mycobacterium tuberculosis variant bovis BCG ATCC 35743 (Prokaryotes > Bacteria > Actinomycetota > Mycobacterium)
The steps and any description are KEGG's general ones. This genome's genes are matched to them by orthology.
Only part of this genome's gene assignments is listed here.
Class: Metabolism > Lipid metabolism

Acylglycerol degradation (module M00098, partly present)
1. Triacylglycerol => 1,2-Diacyl-sn-glycerol. Triacylglycerol + H2O <=> 1,2-Diacyl-sn-glycerol + Fatty acid (R02250, EC 3.1.1.3). Catalysed by triacylglycerol lipase: BCGT_2948.
2. 1,2-Diacyl-sn-glycerol => 1-Acylglycerol. 1,2-Diacyl-sn-glycerol + H2O <=> 1-Acylglycerol + Fatty acid (R02687, EC 3.1.1.3). Catalysed by triacylglycerol lipase: BCGT_2948.
3. 1-Acylglycerol => Glycerol. Reaction R01351.

Further reactions
* sn-Glycerol 3-phosphate => 1-Acyl-sn-glycerol 3-phosphate. sn-Glycerol 3-phosphate + Acyl-CoA <=> 1-Acyl-sn-glycerol 3-phosphate + CoA (R00851, EC 2.3.1.15). Catalysed by glycerol-3-phosphate O-acyltransferase: BCGT_1378, BCGT_2313.
* 1-Acyl-sn-glycerol 3-phosphate => Phosphatidate. Phosphatidate + CoA <=> 1-Acyl-sn-glycerol 3-phosphate + Acyl-CoA (R02241, EC 2.3.1.51). Catalysed by 1-acyl-sn-glycerol-3-phosphate acyltransferase: BCGT_2001.
* 1,2-Diacyl-sn-glycerol => Triacylglycerol. Triacylglycerol + CoA <=> 1,2-Diacyl-sn-glycerol + Acyl-CoA (R02251, EC 2.3.1.20). Catalysed by wax synthase / diacylglycerol O-acyltransferase: BCGT_0703, BCGT_1256, BCGT_1581, BCGT_2107, BCGT_2315, BCGT_2937, BCGT_2938, BCGT_2982, BCGT_3100, BCGT_3247, BCGT_3343, BCGT_3598, BCGT_3604; diacylglycerol O-acyltransferase / trehalose O-mycolyltransferase / mycolyltransferase Ag85: BCGT_1720, BCGT_3666, BCGT_3929.
* sn-Glycerol 3-phosphate => Glycerol. sn-Glycerol 3-phosphate + H2O <=> Glycerol + Orthophosphate (R00841, EC 3.1.3.21). Catalysed by glycerol-1-phosphatase: BCGT_1506.
* Glycerol => sn-Glycerol 3-phosphate. ATP + Glycerol <=> ADP + sn-Glycerol 3-phosphate (R00847, EC 2.7.1.30). Catalysed by glycerol kinase: BCGT_3558.
* 1,2-Diacyl-sn-glycerol => Phosphatidate. ATP + 1,2-Diacyl-sn-glycerol <=> ADP + Phosphatidate (R02240, EC 2.7.1.107). Catalysed by diacylglycerol kinase (ATP): BCGT_2075.
* D-Glyceraldehyde <=> D-Glycerate. D-Glyceraldehyde + NAD+ + H2O <=> D-Glycerate + NADH + H+ (R01752, EC 1.2.1.3). Catalysed by aldehyde dehydrogenase (NAD+): BCGT_0568, BCGT_3947, BCGT_4024.
* D-Glycerate => 2-Phospho-D-glycerate. D-Glycerate + ATP <=> 2-Phospho-D-glycerate + ADP (R08572, EC 2.7.1.165). Catalysed by glycerate 2-kinase: BCGT_2023.
* Glycerol <=> D-Glyceraldehyde. Glycerol + NADP+ <=> D-Glyceraldehyde + NADPH + H+ (R01041, EC 1.1.1.2). Catalysed by alcohol dehydrogenase (NADP+): BCGT_2892.
